1121114.32 (emmamglass/ProbioticsAndWomensHealth), a genome-scale metabolic model of Blautia producta ATCC 27340 = DSM 2950: subsystems with one or two reactions
The model file names no subsystems; reactions are grouped by the subsystem or pathway that their identifiers have in BiGG, VMH, KEGG or MetaCyc, so a group may be only a fragment of its pathway.
Identifiers like bpro:PMF13cell1_00714 are KEGG genes, often of other species, which seem to stand in for this genome's matching genes.

Biosynthesis of ansamycins
- ribose-5-phosphate + Aminofructose 6-phosphate ⇌ Iminoerythrose 4-phosphate + Sedoheptulose7-phosphate in the cytosol. 1-deoxy-1-imino-D-erythrose 4-phosphate synthase (EC 2.2.1.1), encoded by bpro:PMF13cell1_00714 or baci:B1NLA3E_07270 or bpro:PMF13cell1_05150 or bpro:PMF13cell1_00238 or csq:CSCA_0355 or bpro:PMF13cell1_00715 or bpro:PMF13cell1_01345 or apv:Apar_0129 or bpro:PMF13cell1_01346 or bpro:PMF13cell1_00237 or bpro:PMF13cell1_05151.
- NAD + UDP-glucose ⇌ UDP-3-ketoglucose + NADH + H+ in the cytosol. rxn04447, encoded by actn:L083_2891.

Carbon fixation in photosynthetic organisms
- D-fructose-6-phosphate + Glyceraldehyde3-phosphate ⇌ D-Erythrose4-phosphate + D-Xylulose5-phosphate in the cytosol. Transketolase, Putative (EC 2.2.1.1), encoded by bpro:PMF13cell1_00714 or baci:B1NLA3E_07270 or bpro:PMF13cell1_05150 or bpro:PMF13cell1_00238 or csq:CSCA_0355 or bpro:PMF13cell1_00715 or bpro:PMF13cell1_01345 or apv:Apar_0129 or bpro:PMF13cell1_01346 or bpro:PMF13cell1_00237 or bpro:PMF13cell1_05151.
- Glycerone-phosphate + D-Erythrose4-phosphate ⇌ Sedoheptulose 1,7-bisphosphate in the cytosol. Sedoheptulose 1,7-Bisphosphate D-Glyceraldehyde-3-Phosphate-Lyase (EC 4.1.2.-, 4.1.2.13), encoded by bpro:PMF13cell1_03467 or bpro:PMF13cell1_03263 or bpro:PMF13cell1_02174 or bpro:PMF13cell1_00598 or bpro:PMF13cell1_05538 or bpro:PMF13cell1_00232.

Fatty acid elongation
- Butyryl-CoA + Acetyl-CoA ⇌ 3-Oxohexanoyl-CoA + CoA in the cytosol. Acetyl-Coa C-Acyltransferase, Putative / 3-Ketoacyl-Coa Thiolase, Putative (EC 2.3.1.16, 2.3.1.9), encoded by bpro:PMF13cell1_01501 or caer:CSV91_00980.
- H2O + Palmitoyl-CoA → CoA + H+ + Palmitate in the cytosol. Palmitoyl-Coa Deacylase (EC 3.1.2.2, 3.1.2.22), encoded by cyb:CYB_0112 or amr:AM1_5232.

Aminoacyl-tRNA biosynthesis
- L-Glutamine + Glu-tRNA(Gln) + H2O + ATP ⇌ Gln-tRNA(Gln) + ADP + Phosphate + L-Glutamate + H+ in the cytosol. Glu-Trna(Gln):L-Glutamine Amido-Ligase(Adp-Forming) (EC 6.3.5.7), encoded by era:ERE_19120 or bpro:PMF13cell1_01446 or bpro:PMF13cell1_01445 or ert:EUR_22340 or bpro:PMF13cell1_01444.
- Asn-tRNA(Asn) + ADP + Phosphate + L-Glutamate + 2 H+ ⇌ Asp-tRNA(Asn) + H2O + ATP + L-Glutamine in the cytosol. Asp-tRNA(Asn):L-glutamine amido-ligase (ADP-forming) (EC 6.3.5.6), encoded by era:ERE_19120 or bpro:PMF13cell1_01446 or bpro:PMF13cell1_01445 or ert:EUR_22340 or bpro:PMF13cell1_01444.

Naphthalene degradation
- (2-Naphthyl)methanol + NAD ⇌ 2-Naphthaldehyde + NADH + H+ in the cytosol. Alcohol:Nad+ Oxidoreductase (EC 1.1.1.1), encoded by tmt:Tmath_2110 or bfr:BF1290 or sgp:SpiGrapes_1472 or asac:ATHSA_1473 or acac:EYQ97_05440 or csc:Csac_0395 or bpro:PMF13cell1_00927.
- 1-Naphthalenemethanol + NAD ⇌ 1-Naphthaldehyde + NADH + H+ in the cytosol. 1-Hydroxymethylnaphthalene:Nad+ Oxidoreductase (EC 1.1.1.1), encoded by tmt:Tmath_2110 or bfr:BF1290 or sgp:SpiGrapes_1472 or asac:ATHSA_1473 or acac:EYQ97_05440 or csc:Csac_0395 or bpro:PMF13cell1_00927.

Biosynthesis of unsaturated fatty acids
- 3-Oxostearoyl-CoA + NADPH + H+ ⇌ 3-Hydroxystearoyl-CoA + NADP in the cytosol. rxn07573 (EC 1.1.1.-), encoded by bpro:PMF13cell1_04756 or cbol:CGC65_09745 or byl:A4V09_17560 or dwd:DSCW_59070 or palb:EJC50_17950.

N-Glycan biosynthesis
- GDP-mannose + Dolichyl phosphate + H+ ⇌ Dolichyl phosphate D-mannose + GDP in the cytosol. GDPmannose:dolichyl-phosphate O-beta-D-mannosyltransferase (EC 2.4.1.83), encoded by peo:AS203_09795 or nba:CUN60_08070 or dov:DSCO28_00810 or afla:FHG64_04770.

Fluorobenzoate degradation
- 5-Fluoromuconolactone + H2O ⇌ F- + 2 H+ + Maleylacetate in the cytosol. 5-fluoromuconolactone lactonohydrolase (EC 3.1.1.45), encoded by izh:FEM41_06760.
- 4-Fluoromuconolactone + H2O ⇌ 2 H+ + F- + Maleylacetate in the cytosol. 4-fluoromuconolactone lactonohydrolase (EC 3.1.1.45), encoded by izh:FEM41_06760.

Toluene degradation
- 2-Chloro-5-methyl-cis-dienelactone + H2O ⇌ 2-Chloro-5-methylmaleylacetate + H+ in the cytosol. Dienelactone Hydrolase (EC 3.1.1.45), encoded by izh:FEM41_06760.
- 3-Chloro-2-methylmaleylacetate + H+ → 3-Chloro-2-methyldienelactone + H2O in the cytosol. Dienelactone Hydrolase (EC 3.1.1.45), encoded by izh:FEM41_06760.

lactose degradation II
- 3-Ketolactose + H2O ⇌ beta-D-Glucose + 3-Keto-beta-D-galactose in the cytosol. 3-Ketolactose Hydrolase (EC 3.2.1.23), encoded by bpro:PMF13cell1_00861 or lrs:PX52LOC_03356 or grc:GI584_08315 or tsc:TSC_c19250 or csh:Closa_1720 or rus:RBI_I01317 or mbas:ALGA_2074 or pbk:Back11_57910 or hor:Hore_20490 or bpro:PMF13cell1_01278 or bpro:PMF13cell1_05166 or alus:STSP2_02529.

Sesquiterpenoid and triterpenoid biosynthesis
- Supraene + H2O → 22-Hopanol in the cytosol. squalene mutase (cyclizing) (EC 4.2.1.129), encoded by snw:BBN63_05555.
- Supraene → Diploptene in the cytosol. squalene mutase (cyclizing) (EC 5.4.99.17), encoded by snw:BBN63_05555.

molybdenum cofactor biosynthesis
- Molybdopterin + ATP ⇌ 5'-O-{[({[(5aR,8R,9aR)-2-amino-4-oxo-6-sulfanyl-7-sulfido-3,5,5a,8,9a,10-hexahydro-4H-pyrano[3,2-g]pteridin-8-yl]methoxy}phosphinato)oxy]phosphinato}adenosine + PPi in the cytosol. ATP:molybdopterin adenylyltransferase (EC 2.7.7.75), encoded by cpy:Cphy_1481 or rpne:NCTC8284_03738 or bpro:PMF13cell1_04917.
- Molybdate + H+ + 5'-O-{[({[(5aR,8R,9aR)-2-amino-4-oxo-6-sulfanyl-7-sulfido-3,5,5a,8,9a,10-hexahydro-4H-pyrano[3,2-g]pteridin-8-yl]methoxy}phosphinato)oxy]phosphinato}adenosine ⇌ Mo-molybdopterin + H2O + AMP in the cytosol. Adenylyl-Molybdopterin:Molybdate Molybdate Transferase (Amp-Forming) (EC 2.10.1.1), encoded by bpro:PMF13cell1_04553 or iva:Isova_2221 or aai:AARI_04680 or dsa:Desal_3184 or lxl:KDY119_02433.

Phenylpropanoid biosynthesis
- beta-D-Glucosyl-2-coumarinate + H2O ⇌ 2-Coumarinate + beta-D-Glucose in the cytosol. Beta-D-Glucosyl-2-Coumarinate Glucohydrolase (EC 3.2.1.21), encoded by bpro:PMF13cell1_00941 or salh:HMF8227_00894 or lpk:LACPI_0678 or tle:Tlet_1036 or bpro:PMF13cell1_05049 or xhy:FZ025_16700 or bpro:PMF13cell1_01824 or bpro:PMF13cell1_03439 or bpro:PMF13cell1_01599 or bpro:PMF13cell1_00380 or noa:BKM31_32915 or now:GBF35_11770 or bpro:PMF13cell1_01365 or pfla:Pflav_048140.
- 5-Hydroxyferuloyl-CoA + S-Adenosyl-L-methionine ⇌ Sinapoyl-CoA + S-Adenosyl-homocysteine + H+ in the cytosol. S-Adenosyl-L-Methionine:Caffeoyl-Coa 3-O-Methyltransferase (EC 2.1.1.104), encoded by bce:BC4378.

superpathway of seleno-compound metabolism
- Selenide + O-Acetyl-L-serine ⇌ Selenocysteine + Acetate in the cytosol. O3-Acetyl-L-serine acetate-lyase (adding hydrogen sulfide) (EC 2.5.1.47), encoded by bpro:PMF13cell1_01141 or bpro:PMF13cell1_03038 or pfla:Pflav_073950.

Retinol metabolism
- Retinol + NAD ⇌ Retinal + NADH + H+ in the cytosol. Retinol Dehydrogenase (EC 1.1.1.1, 1.1.1.105), encoded by bfr:BF1290 or asac:ATHSA_1473 or csc:Csac_0395.

beta-alanine biosynthesis II
- ATP + CoA + Propionate → PPi + AMP + H+ + Propionyl-CoA in the cytosol. Propionate--Coa Ligase (EC 6.2.1.1, 6.2.1.17), encoded by rch:RUM_09930 or mhd:Marky_1817.

glycerol degradation V
- Glycerone + Phosphoenolpyruvate → Pyruvate + Glycerone-phosphate in the cytosol. Phosphoenolpyruvate:glycerone phosphotransferase (EC 2.7.1.121), encoded by tpro:Ga0080559_TMP3676 or bpro:PMF13cell1_01510 or arca:HC352_05765 or bme:BMEI0398 or alf:CFBP5473_16445 or bpro:PMF13cell1_01509.

Limonene and pinene degradation
- (4S,7R)-4-Isopropenyl-7-methyl-2-oxo-oxepanone + H2O → (3S)-6-Hydroxy-3-isopropenyl-heptanoate + H+ in the cytosol. 4-isopropenyl-7-methyloxepan-2-one lactonohydrolase (EC 3.1.1.83), encoded by lmoi:VV02_08280 or bpro:PMF13cell1_05279 or lmoi:VV02_16325 or actn:L083_1282 or kphy:AOZ06_24390.
- Perillaldehyde + H2O + NAD ⇌ Perillic acid + NADH + 2 H+ in the cytosol. Aldehyde:NAD+ oxidoreductase (EC 1.2.1.3), encoded by byl:A4V09_09965.

S-methyl-5'-thioadenosine degradation III
- 5-Methylthioadenosine + H2O + H+ ⇌ 5'-Deoxy-5'-methylthioinosine + NH3 in the cytosol. S-Methyl-5'-Thioadenosine Amidohydrolase (EC 3.5.4.31), encoded by barc:AOA65_0527 or hea:HL652_19620.

Glycosphingolipid biosynthesis - ganglio series
- GM2 + H2O ⇌ N-Acetyl-beta-D-galactosamine + GM3 in the cytosol. N-Acetyl-D-galactosaminyl-(N-acetylneuraminyl)-D-galactosyl-D- glucosylceramide N-acetylhexosaminohydrolase (EC 3.2.1.52), encoded by bpro:PMF13cell1_00180 or bpro:PMF13cell1_04748 or erm:EYR00_13495 or aswu:HUW51_05890 or vig:BKP57_05100.

Steroid hormone biosynthesis
- Estrone 3-sulfate + H2O → Estrone + Sulfate + H+ in the cytosol. Estrone 3-sulfate sulfohydrolase (EC 3.1.6.1, 3.1.6.2), encoded by brx:BH708_16510 or vir:X953_15095.

ribose phosphorylation
- Ribose ⇌ beta-D-Ribofuranose in the cytosol. D-Ribose Pyranase (EC 5.-.-.-, 5.4.99.-, 5.4.99.62), encoded by bpro:PMF13cell1_05430.

Polyketide sugar unit biosynthesis
- dTDP-4-amino-4,6-dideoxy-D-glucose + 2-Oxoglutarate ⇌ L-Glutamate + dTDP-4-oxo-6-deoxy-D-glucose in the cytosol. dTDP-4-amino-4,6-dideoxy-D-glucose:2-oxoglutarate aminotransferase (EC 2.6.1.33), encoded by ahi:VU14_07300.

cyanate degradation
- H+ + H2CO3 ⇌ H2O + CO2 in the cytosol. Carbonic acid hydro-lyase (EC 4.2.1.1), encoded by shi:Shel_09780 or aza:AZKH_0511.

citrate lyase activation
- Dephospho-CoA + ATP ⇌ 2'-(5''-triphosphoribosyl)-3'-dephospho-CoA + Adenine in the cytosol. Atp:3'-Dephospho-Coa 5-Triphosphoribosyltransferase (EC 2.4.2.52, 2.7.8.25), encoded by bpro:PMF13cell1_03167 or auh:AWM75_07060.

Carbon fixation pathways in prokaryotes
- Corrinoid + H+ + 5-Methyltetrahydrofolate ⇌ Methylcorrinoid + Tetrahydrofolate in the cytosol. 5-Methyltetrahydrofolate:Corrinoid Co-Methyltransferase (EC 2.1.1.-, 2.1.1.258, 2.3.1.169), encoded by bpro:PMF13cell1_01636 or byl:A4V09_05475.
- NAD + Succinate ⇌ NADH + H+ + Fumarate in the cytosol. Nadh-Dependent Fumarate Reductase (EC 1.3.1.6), encoded by aae:aq_835.

fructoselysine and psicoselysine degradation
- fructoselysine + ATP ⇌ Fructoselysine 6-phosphate + ADP + H+ in the cytosol. rxn11510 (EC 2.7.1.-, 2.7.1.218), encoded by bpro:PMF13cell1_00269.

Penicillin and cephalosporin biosynthesis
- H2O + 3 ATP + L-Cysteine + L-Valine + L-2-Aminoadipate → ACV + 3 PPi + 3 AMP + 6 H+ in the cytosol. N-(5-Amino-5-Carboxypentanoyl)-L-Cysteinyl-D-Valine Synthase (EC 6.3.2.26), encoded by aab:A4R43_03220.

Flavone and flavonol biosynthesis
- Luteolin 7-O-[beta-D-glucuronosyl-(1->2)-beta-D-glucuronide]-4'-O-beta-D- glucuronide + H2O ⇌ Luteolin 7-O-beta-D-diglucuronide + beta-D-Glucuronic acid in the cytosol. beta-D-glucuronoside glucuronosohydrolase (EC 3.2.1.31), encoded by bpro:PMF13cell1_01417.

Biosynthesis of type II polyketide products
- Plicamycin → 4'-keto-mithramycin + 2 H+ in the cytosol. R09354, encoded by ag:CAK50787.

Styrene degradation
- Acrylamide + H2O → Acrylate + NH3 in the cytosol. Acrylamidase (EC 3.5.1.4), encoded by lagg:B0E33_10030 or fbt:D770_25305 or bpro:PMF13cell1_01233.
- NH3 + PACT → Benzyl cyanide + 2 H2O + H+ in the cytosol. NIT2 (NITRILASE 2) (EC 3.5.5.1), encoded by ges:VT84_22790.

superpathway of (Kdo)2-lipid A biosynthesis
- D-Ribulose5-phosphate ⇌ D-Arabinose5-phosphate in the cytosol. D-Arabinose-5-Phosphate Aldose-Ketose-Isomerase (EC 5.3.1.13), encoded by dap:Dacet_2407.

nylon-6 oligomer degradation
- N-(6-Aminohexanoyl)-6-aminohexanoate + H2O ⇌ 2 Epsilcapramine in the cytosol. N-(6-Aminohexanoyl)-6-aminohexanoate amidohydrolase (EC 3.5.1.46), encoded by ag:BAA05087.

Biosynthesis of vancomycin group antibiotics
- (S)-4-Hydroxymandelate + FMN ⇌ 4-Hydroxybenzoylformate + FMNH2 in the cytosol. rxn04482, encoded by amo:Anamo_1914.

Synthesis and degradation of ketone bodies
- H2O + Acetyl-CoA + Acetoacetyl-CoA → HMG-CoA + CoA + H+ in the cytosol. Hydroxymethylglutaryl Coa Synthase, Mitochondrial (EC 2.3.3.10, 4.1.3.5), encoded by nph:NP_2608A or slr:L21SP2_0416.

Isoflavonoid biosynthesis
- Vestitone + NADP ⇌ 2'-Hydroformononetin + NADPH + 2 H+ in the cytosol. 2',7-dihydroxy-4',5'-methylenedioxyisoflavone reductase (EC 1.3.1.45), encoded by noa:BKM31_00445.

acetyl-CoA fermentation to butanoate II
- 3-Hydroxybutanoyl-CoA + NADP ⇌ NADPH + H+ + Acetoacetyl-CoA in the cytosol. (S)-3-Hydroxybutanoyl-CoA:NADP+ oxidoreductase (EC 1.1.1.157, 1.1.1.36), encoded by bpro:PMF13cell1_01499.

rubber biosynthesis
- Isopentenyldiphosphate + Farnesyldiphosphate → trans,trans,cis-Geranylgeranyl diphosphate + PPi + H+ in the cytosol. Farnesyl Diphosphate:Isopentenyl Diphosphate Farnesyl Cistransferase (EC 2.5.1.-), no gene assigned.

poly(ribitol phosphate) wall teichoic acid biosynthesis I (B. subtilis)
- Undecaprenyl diphospho N-acetyl-glucosamine + UDP-N-acetyl-D-mannosamine ⇌ N-Acetyl-beta-D-mannosaminyl-1,4-N-acetyl-D- glucosaminyldiphosphoundecaprenol + UDP in the cytosol. Udp-N-Acetyl-D-Mannosamine:N-Acetyl-Beta-D-Glucosaminyldiphosphoundecaprenol Beta-1,4-N-Acetylmannosaminyltransferase (EC 2.4.1.187), no gene assigned.

nitrate reduction V (assimilatory)
- 3 NADH-P-OR-NOP + 4 H+ + Nitrite ⇌ 3 NAD(P)+ + 2 H2O + NH3 in the cytosol. Nitrite reductase (NAD(P)H) (EC 1.7.1.4), no gene assigned.

enterobacterial common antigen biosynthesis
- UDP-N-acetylglucosamine + Undecaprenylphosphate ⇌ UMP + Undecaprenyl diphospho N-acetyl-glucosamine in the cytosol. Udp-N-Acetyl-D-Glucosamine:Undecaprenyl-Phosphate N-Acetyl-D-Glucosamine Phosphotransferase (EC 2.7.8.33), no gene assigned.

iron reduction and absorption
- 2 Fe2+ [extracellular] ⇌ 2 Fe2+ [cytosol]. RXN-9458.ce, no gene assigned.

4-aminophenol degradation
- p-Aminophenol + H2O + H+ ⇌ NH3 + Quinol in the cytosol. benzene-1,4-diol synthase (EC 3.5.4.-), no gene assigned.

L-lysine biosynthesis I
- Pyruvate + L-Aspartate4-semialdehyde → Dihydrodipicolinate + 2 H2O + H+ in the cytosol. L-Aspartate-4-Semialdehyde Hydro-Lyase (Adding Pyruvate And Cyclizing) (EC 4.2.1.52), no gene assigned.

L-methionine biosynthesis IV (archaea)
- 3 H+ + H2S + L-Aspartate4-semialdehyde + 2 Reduced-ferredoxins ⇌ H2O + Homocysteine + 2 Oxidized-ferredoxins in the cytosol. rxn41427_c (EC 2.8.1.m), no gene assigned.

nitrate reduction I (denitrification)
- Nitrite [extracellular] + Nitrate [extracellular] ⇌ Nitrate [cytosol] + Nitrite [cytosol]. Trans-Rxn0-239.Cp, no gene assigned.

mevalonate pathway II (archaea)
- H+ + 5-phosphomevalonate → H2O + CO2 + Isopentenyl phosphate in the cytosol. phosphomevalonate decarboxylase, no gene assigned.

nitrite-dependent anaerobic methane oxidation
- 2 NO ⇌ O2 + N2 in the cytosol. R09996, no gene assigned.

Monoterpenoid biosynthesis
- H2O + Geranyldiphosphate ⇌ Fenchyl alcohol + PPi + H+ in the cytosol. Geranyl-Diphosphate Diphosphate-Lyase [Cyclizing, (-)-Endo-Fenchol-Forming] (EC 4.2.3.10), no gene assigned.

Bisphenol degradation
- H2O + 4-Hydroxyphenylacetate ⇌ Acetate + Quinol in the cytosol. aryl-ester hydrolase (EC 3.1.1.-, 3.1.1.2), no gene assigned.